One subsystem of AGORA2 Klebsiella pneumoniae subsp pneumoniae ST258 K28BO, a genome-scale metabolic model of Klebsiella pneumoniae subsp pneumoniae ST258 K28BO, version 2.01: 4 reactions and 4 genes.
Reactions are grouped by the subsystem they have in other AGORA2 strains.

reaction | equation | compartment | EC | gene rule | PMID
NADH:hydroxylamine oxidoreductase | H2O + NAD+ + Ammonium ⇌ 2 H+ + Hydroxylamine + NADH | cytoplasm | - | WP_002896412.1 or BN427_RS16530 | -
nitric oxide dioxygenase | NADH + 2 Nitric oxide + 2 O2 → H+ + NAD+ + 2 Nitrate | cytoplasm | 1.14.12.17 | BN427_RS11055 | -
nitrate reductase NADPH | H+ + NADPH + Nitrate → H2O + NADP+ + Nitrite | cytoplasm | 1.7.1.3 | BN427_RS01125 | -
nitric oxide dioxygenase | NADPH + 2 Nitric oxide + 2 O2 → H+ + NADP+ + 2 Nitrate | cytoplasm | 1.14.12.17 | BN427_RS11055 | -

Genes: WP_002896412.1, BN427_RS16530, BN427_RS11055, BN427_RS01125

Subsystem: Nitrogen metabolism